A KEGG organism pathway
Organism: Bradyrhizobium sp. RDM4 (Prokaryotes > Bacteria > Alphaproteobacteria > Bradyrhizobium)
Projected from a reference pathway through KEGG orthologs, so not all of it need apply to this organism.
Only part of this genome's gene assignments is listed here.

[Interactions and regulation (reference wiring, genes placed by orthology)]
Orthophosphate is linked to pstC (relation type not given).
Nitrate/Nitrite/Cyanate is linked to ntrB (relation type not given).
Putrescine is linked to ACKN7S_15580 [potI] (relation type not given).
Lipopolysaccharide is linked to the complex of lptB + lptG (relation type not given).
Heme is linked to the complex of ccmA + ccmB (relation type not given).
Urea is linked to the complex of urtE + urtD + urtC + urtB (relation type not given).
D-Galactofuranose is linked to ytfQ (relation type not given).
sn-Glycerol 3-phosphate is linked to ugpB (relation type not given).

[Genes]
pstC (ACKN7S_10905): phosphate transport system permease protein [K02037]
ccmA (ACKN7S_08025): heme exporter protein A [K02193; EC 7.6.2.5]
ccmB (ACKN7S_08030): heme exporter protein B [K02194]
ugpB (ACKN7S_09310): sn-glycerol 3-phosphate transport system substrate-binding protein [K05813]
ugpB (ACKN7S_10645): sn-glycerol 3-phosphate transport system substrate-binding protein [K05813]
lptB (ACKN7S_09245): lipopolysaccharide export system ATP-binding protein [K06861; EC 7.5.2.5]
ftsE (ACKN7S_12360): cell division transport system ATP-binding protein [K09812]
mmsB (ACKN7S_33870): putative multiple sugar transport system permease protein [K10547]
mmsA (ACKN7S_33875): putative multiple sugar transport system ATP-binding protein [K10548; EC 7.5.2.-]
ACKN7S_15580: ABC transporter permease [K11074]
lptG (ACKN7S_31105): lipopolysaccharide export system permease protein [K11720]
urtB (ACKN7S_10320): urea transport system permease protein [K11960]
urtC (ACKN7S_04555): urea transport system permease protein [K11961]
urtC (ACKN7S_10325): urea transport system permease protein [K11961]
urtD (ACKN7S_04550): urea transport system ATP-binding protein [K11962]
urtD (ACKN7S_10330): urea transport system ATP-binding protein [K11962]
urtE (ACKN7S_04545): urea transport system ATP-binding protein [K11963]
urtE (ACKN7S_10335): urea transport system ATP-binding protein [K11963]
ntrB (ACKN7S_23100): nitrate/nitrite transport system permease protein [K15577]
ACKN7S_04410: sulfate ABC transporter substrate-binding protein [K23163]
ytfQ (ACKN7S_33920): galactofuranose transport system substrate-binding protein [K23508]

Name of this pathway: ABC transporters - Bradyrhizobium sp. RDM4
KEGG pathway brar02010
Class: Environmental Information Processing > Membrane transport
